One subsystem of Pseudomonas_E_yamanorum_MAG_02__testmultiplegenomes_RAST_fbamodel_SEED_model (TheMEMOLab/SalmonMicrobialGenomeAtlas_SMGA), a genome-scale metabolic model of an organism or community that the file does not name: 10 reactions and 10 genes.
The model file names no subsystems; reactions are grouped by the subsystem or pathway that their identifiers have in BiGG, VMH, KEGG or MetaCyc, so a group may be only a fragment of its pathway.

1. 2 3 Dihydroxy 3 methylpentanoate NADP plus oxidoreductase isomerizing, EC 1.1.1.86
   NADP + 2,3-Dihydroxy-3-methylvalerate ⇌ NADPH + H+ + (R)-3-Hydroxy-3-methyl-2-oxopentanoate  (cytosol_0)
   Genes: Pseudomonas_E_yamanorum_MAG_02__testmultiplegenomes.RAST.CDS.5020

2. L-Valine:pyruvate aminotransferase, EC 2.6.1.66
   Pyruvate + L-Valine ⇌ L-Alanine + 3-Methyl-2-oxobutanoate  (cytosol_0)
   Genes: Pseudomonas_E_yamanorum_MAG_02__testmultiplegenomes.RAST.CDS.5034

3. acetyl CoA 3 methyl 2 oxobutanoate C acetyltransferase thioester hydrolysing carboxymethyl forming, EC 2.3.3.13, 4.1.3.12
   H2O + Acetyl-CoA + 3-Methyl-2-oxobutanoate → CoA + H+ + 2-Isopropylmalate  (cytosol_0)
   Genes: Pseudomonas_E_yamanorum_MAG_02__testmultiplegenomes.RAST.CDS.248

4. 2-Isopropylmalate hydro-lyase, EC 4.2.1.33
   2-Isopropylmalate ⇌ H2O + 2-Isopropylmaleate  (cytosol_0)
   Genes: (Pseudomonas_E_yamanorum_MAG_02__testmultiplegenomes.RAST.CDS.837 or Pseudomonas_E_yamanorum_MAG_02__testmultiplegenomes.RAST.CDS.1850) or ((Pseudomonas_E_yamanorum_MAG_02__testmultiplegenomes.RAST.CDS.837 or Pseudomonas_E_yamanorum_MAG_02__testmultiplegenomes.RAST.CDS.1850) and Pseudomonas_E_yamanorum_MAG_02__testmultiplegenomes.RAST.CDS.836) or Pseudomonas_E_yamanorum_MAG_02__testmultiplegenomes.RAST.CDS.836

5. 3-Isopropylmalate hydro-lyase, EC 4.2.1.33
   3-Isopropylmalate ⇌ H2O + 2-Isopropylmaleate  (cytosol_0)
   Genes: (Pseudomonas_E_yamanorum_MAG_02__testmultiplegenomes.RAST.CDS.837 or Pseudomonas_E_yamanorum_MAG_02__testmultiplegenomes.RAST.CDS.1850) or ((Pseudomonas_E_yamanorum_MAG_02__testmultiplegenomes.RAST.CDS.837 or Pseudomonas_E_yamanorum_MAG_02__testmultiplegenomes.RAST.CDS.1850) and Pseudomonas_E_yamanorum_MAG_02__testmultiplegenomes.RAST.CDS.836) or Pseudomonas_E_yamanorum_MAG_02__testmultiplegenomes.RAST.CDS.836

6. L-Isoleucine:NAD+ oxidoreductase(deaminating), EC 1.4.1.9
   H2O + NAD + L-Isoleucine ⇌ NADH + NH3 + H+ + 3MOP  (cytosol_0)
   Genes: Pseudomonas_E_yamanorum_MAG_02__testmultiplegenomes.RAST.CDS.2931

7. 2 3 Dihydroxy 3 methylpentanoate hydro lyase, EC 4.2.1.9
   2,3-Dihydroxy-3-methylvalerate → H2O + 3MOP  (cytosol_0)
   Genes: Pseudomonas_E_yamanorum_MAG_02__testmultiplegenomes.RAST.CDS.2696

8. 2-Oxo-4-methyl-3-carboxypentanoate decarboxylation
   H+ + 2-isopropyl-3-oxosuccinate → CO2 + 4MOP  (cytosol_0)
   Genes: unknown gene

9. 2 3 Dihydroxy 3 methylbutanoate NADP plus oxidoreductase isomerizing, EC 1.1.1.86
   NADP + 2,3-Dihydroxy-isovalerate ⇌ NADPH + H+ + 2-Oxo-3-hydroxyisovalerate  (cytosol_0)
   Genes: Pseudomonas_E_yamanorum_MAG_02__testmultiplegenomes.RAST.CDS.5020

10. pyruvate 2 oxobutanoate acetaldehydetransferase decarboxylating, EC 2.2.1.6
   Pyruvate + H+ + 2-Oxobutyrate → CO2 + 2-Aceto-2-hydroxybutanoate  (cytosol_0)
   Genes: Pseudomonas_E_yamanorum_MAG_02__testmultiplegenomes.RAST.CDS.5022 or Pseudomonas_E_yamanorum_MAG_02__testmultiplegenomes.RAST.CDS.5021

Subsystem: Valine, leucine and isoleucine biosynthesis